Generated by homology with MetaCyc database (JunGeng/Microbiota-D3): UDP-N-acetylmuramoyl-pentapeptide biosynthesis II (lysine-containing)
Organism: Streptococcus gallolyticus subsp. gallolyticus DSM 16831
8 reactions and 9 genes.

reaction | equation | compartment | EC | gene rule | PMID
glutamate racemase | L-glutamate <=> D-glutamate | system | 5.1.1.3 | WP_013643356.1 | -
UDP-N-acetylmuramoylalanine--D-glutamate ligase;UDP-N-acetylmuramoyl-L-alaninemdashD-glutamate ligase | ATP + UDP-N-acetyl-alpha-D-muramoyl-L-alanine + D-glutamate => ADP + H+ + phosphate + UDP-N-acetyl-alpha-D-muramoyl-L-alanyl-D-glutamate | system | 6.3.2.9 | WP_014619977.1 | -
UDP-N-acetylmuramoyl-L-alanyl-D-glutamate--L-lysine ligase;UDP-N-acetylmuramoyl-L-alanyl-D-glutamate--lysine ligase | ATP + L-lysine + UDP-N-acetyl-alpha-D-muramoyl-L-alanyl-D-glutamate => ADP + UDP-N-acetyl-alpha-D-muramoyl-L-alanyl-gamma-D-glutamyl-L-lysine + H+ + phosphate | system | 6.3.2.7 | WP_077497521.1 | -
UDP-N-acetylmuramoyl-tripeptide--D-alanyl-D-alanine ligase | ATP + UDP-N-acetyl-alpha-D-muramoyl-L-alanyl-gamma-D-glutamyl-L-lysine + D-alanyl-D-alanine => ADP + UDP-N-acetyl-alpha-D-muramoyl-L-alanyl-gamma-D-glutamyl-L-lysyl-D-alanyl-D-alanine + H+ + phosphate | system | 6.3.2.10 | WP_077496490.1 | -
D-alanine-D-alanine ligase;D-alaninemdashD-alanine ligase;D-alanine--D-alanine ligase;D-alanine:D-alanine ligase | ATP + 2 D-alanine => ADP + D-alanyl-D-alanine + H+ + phosphate | system | 6.3.2.4 | WP_077496486.1 | -
UDP-N-acetylglucosamine 1-carboxyvinyltransferase;UDP-N-acetylglucosamine enolpyruvyl transferase | phosphoenolpyruvate + UDP-N-acetyl-alpha-D-glucosamine => phosphate + UDP-N-acetyl-alpha-D-glucosamine-enolpyruvate | system | 2.5.1.7 | WP_061458497.1 or WP_077496593.1 | -
UDP-N-acetylenolpyruvylglucosamine reductase;UDP-N-acetylenolpyruvoylglucosamine reductase | NADPH + H+ + UDP-N-acetyl-alpha-D-glucosamine-enolpyruvate => NADP+ + UDP-N-acetyl-alpha-D-muramate | system | 1.3.1.98 | murB [WP_009854333.1] | -
UDP-N-acetylmuramatemdashL-alanine ligase;UDP-N-acetylmuramate--L-alanine ligase;UDP-N-acetylmuramoyl--L-alanine ligase | ATP + L-alanine + UDP-N-acetyl-alpha-D-muramate => ADP + UDP-N-acetyl-alpha-D-muramoyl-L-alanine + H+ + phosphate | system | 6.3.2.8 | murC [WP_009854812.1] | -

Genes: WP_013643356.1, WP_077496486.1, WP_077497521.1, WP_077496490.1, murB, WP_061458497.1, WP_077496593.1, WP_014619977.1, murC